Cardiolipin Biosynthesis CL(18:4(6Z,9Z,12Z,15Z)/18:1(9Z)/18:4(6Z,9Z,12Z,15Z)/18:4(6Z,9Z,12Z,15Z)) (SMP0219720)

Organism: Homo sapiens
Category: Metabolic

Description
Cardiolipin (CL) is an important component of the inner mitochondrial membrane where it constitutes about 20% of the total lipid composition. It is essential for the optimal function of numerous enzymes that are involved in mitochondrial energy metabolism (Wikipedia). Cardiolipin biosynthesis occurs mainly in the mitochondria, but there also exists an alternative synthesis route for CDP-diacylglycerol that takes place in the endoplasmic reticulum. This second route may supplement this pathway. All membrane-localized enzymes are coloured dark green in the image. First, dihydroxyacetone phosphate (or glycerone phosphate) from glycolysis is used by the cytosolic enzyme glycerol-3-phosphate dehydrogenase [NAD(+)] to synthesize sn-glycerol 3-phosphate. Second, the mitochondrial outer membrane enzyme glycerol-3-phosphate acyltransferase esterifies an acyl-group to the sn-1 position of sn-glycerol 3-phosphate to form 1-acyl-sn-glycerol 3-phosphate (lysophosphatidic acid or LPA). Third, the enzyme 1-acyl-sn-glycerol-3-phosphate acyltransferase converts LPA into phosphatidic acid (PA or 1,2-diacyl-sn-glycerol 3-phosphate) by esterifying an acyl-group to the sn-2 position of the glycerol backbone. PA is then transferred to the inner mitochondrial membrane to continue cardiolipin synthesis. Fourth, magnesium-dependent phosphatidate cytidylyltransferase catalyzes the conversion of PA into CDP-diacylglycerol. Fifth, CDP-diacylglycerol--glycerol-3-phosphate 3-phosphatidyltransferase synthesizes phosphatidylglycerophosphate (PGP). Sixth, phosphatidylglycerophosphatase and protein-tyrosine phosphatase dephosphorylates PGP to form phosphatidylglycerol (PG). Last, cardiolipin synthase catalyzes the synthesis of cardiolipin by transferring a phosphatidyl group from a second CDP-diacylglycerol to PG. It requires a divalent metal cation cofactor.

Reactions among these elements
1. Dihydroxyacetone phosphate + NADH => Glycerol 3-phosphate + NAD; catalyst: Glycerol-3-phosphate dehydrogenase [NAD(+)], cytoplasmic (GPD1)
2. Stearidonoyl-CoA + Glycerol 3-phosphate => Coenzyme A + LysoPA(18:4(6Z,9Z,12Z,15Z)/0:0); catalyst: Glycerol-3-phosphate acyltransferase (GPAM)

Proteins
Glycerol-3-phosphate dehydrogenase [NAD(+)], cytoplasmic (GPD1, P21695); 1-Acyl-sn-glycerol-3-phosphate acyltransferase epsilon (AGPAT5, Q9NUQ2); Phosphatidate cytidylyltransferase 2 (CDS2, O95674); CDP-diacylglycerol--glycerol-3-phosphate 3-phosphatidyltransferase, mitochondrial (PGS1, Q32NB8); Phosphatidylglycerophosphatase and protein-tyrosine phosphatase 1 (PTPMT1, Q8WUK0); Cardiolipin synthase (CRLS1, Q9UJA2); Glycerol-3-phosphate acyltransferase

Genes in the diagram
GPAM

Metabolites
Coenzyme A; Cytidine monophosphate; Cytidine triphosphate; Dihydroxyacetone phosphate; Glycerol 3-phosphate; Hydrogen Ion; LysoPA(18:4(6Z,9Z,12Z,15Z)/0:0); NAD; NADH; Oleoyl-CoA; PA(18:4(6Z,9Z,12Z,15Z)/18:1(9Z)); PG(16:0/16:0); Phosphate; Pyrophosphate; Stearidonoyl-CoA; Water

References
PMID 16678169, PMID 21173190, PMID 22409430, PMID 18238778, PMID 24549054, PMID 7772607, PMID 14702039, PMID 17974005